Pathway: Polyketide sugar unit biosynthesis - Synechocystis sp. PCC 6803 GT-I
KEGG pathway syt00523
Organism: Synechocystis sp. PCC 6803 GT-I (Prokaryotes > Bacteria > Cyanobacteriota > Synechocystis)
Genes are placed on KEGG's reference pathway by orthology. The organism may not use every step.
Class: Metabolism > Metabolism of terpenoids and polyketides

[dTDP-L-Rha biosynthesis, Glc-1P => dTDP-L-Rha (module M00793, complete in this genome)]
1) D-Glucose 1-phosphate => dTDP-glucose. dTTP + D-Glucose 1-phosphate <=> Diphosphate + dTDP-glucose (R02328, EC 2.7.7.24). Catalysed by glucose-1-phosphate thymidylyltransferase: rfbA (SYNGTI_2252).
2) dTDP-glucose => dTDP-4-oxo-6-deoxy-D-glucose. dTDP-glucose <=> dTDP-4-oxo-6-deoxy-D-glucose + H2O (R06513, EC 4.2.1.46). Catalysed by dTDP-glucose 4,6-dehydratase: rfbB (SYNGTI_2555).
3) dTDP-4-oxo-6-deoxy-D-glucose <=> dTDP-4-dehydro-beta-L-rhamnose (R06514, EC 5.1.3.13). Catalysed by dTDP-4-dehydrorhamnose 3,5-epimerase: rfbC (SYNGTI_0327), rfbC (SYNGTI_2018).
4) dTDP-4-dehydro-beta-L-rhamnose => dTDP-L-rhamnose. dTDP-L-rhamnose + NADP+ <=> dTDP-4-dehydro-beta-L-rhamnose + NADPH + H+ (R02777, EC 1.1.1.133). Catalysed by dTDP-4-dehydrorhamnose reductase: rfbD (SYNGTI_0045).

[Modules complete in this genome]
dTDP-L-Rha biosynthesis, Glc-1P => dTDP-L-Rha (M00793)
